Th17_SpecificModel_matlab (HelikarLab/COMO): Transport, endoplasmic reticular
Organism: Homo sapiens
199 reactions and 8 genes.

reaction | equation | compartment | EC | gene rule | PMID
Transport of Decanoate (n-C10:0) into the E.R. by diffusion | Decanoate (N-C10:0) [cytoplasm] <=> Decanoate (N-C10:0) [endoplasmic_reticulum] | several | - | - | -
Transport of Docosanoic Acid by Diffusion | Docosanoic Acid [cytoplasm] <=> Docosanoic Acid [endoplasmic_reticulum] | several | - | - | -
Transport of Docosanedioic Acid by Diffusion | Docosanedioicacid [endoplasmic_reticulum] <=> Docosanedioicacid [cytoplasm] | several | - | - | -
Transport of Hexadecanedioc Acid by Diffusion | Hexadecanediocacid [cytoplasm] => Hexadecanediocacid [endoplasmic_reticulum] | several | - | - | -
Transport of Hexadecanedioyl Coa | Hexadecanedioyl Coenzyme A [endoplasmic_reticulum] <=> Hexadecanedioyl Coenzyme A [cytoplasm] | several | - | DBI | -
Transport of w-hydroxydecanoic acid by diffusion | W-Hydroxydecanoicacid [endoplasmic_reticulum] <=> W-Hydroxydecanoicacid [cytoplasm] | several | - | - | -
Transport of W-Hydroxydocosanoic Acid by Diffusion | W-Hydroxydocosanoicacid [endoplasmic_reticulum] <=> W-Hydroxydocosanoicacid [cytoplasm] | several | - | - | -
Transport of W-Hydroxypalmitic Acid by Diffusion | Omega Hydroxy Hexadecanoate (N-C16:0) [endoplasmic_reticulum] <=> Omega Hydroxy Hexadecanoate (N-C16:0) [cytoplasm] | several | - | - | -
11-deoxycortisol intracellular transport | 11-Deoxycortisol [cytoplasm] <=> 11-Deoxycortisol [endoplasmic_reticulum] | several | - | - | -
11-deoxycorticosterone intracellular transport | 11-Deoxycorticosterone [cytoplasm] <=> 11-Deoxycorticosterone [endoplasmic_reticulum] | several | - | - | -
Transport of 12 Hydroxy Arachidonic Acid, Endoplasmatic Reticulum, Active Transport | 12 Hydroxy Arachidonic Acid [endoplasmic_reticulum] + ATP [endoplasmic_reticulum] + H2O [endoplasmic_reticulum] => 12 Hydroxy Arachidonic Acid [cytoplasm] + ADP [endoplasmic_reticulum] + H+ [endoplasmic_reticulum] + Orthophosphate [endoplasmic_reticulum] | several | - | - | -
Transport of 18 Hydroxy Arachidonic Acid, Endoplasmatic Reticulum, Active Transport | 18 Hydroxy Arachidonic Acid [endoplasmic_reticulum] + ATP [endoplasmic_reticulum] + H2O [endoplasmic_reticulum] => 18 Hydroxy Arachidonic Acid [cytoplasm] + ADP [endoplasmic_reticulum] + H+ [endoplasmic_reticulum] + Orthophosphate [endoplasmic_reticulum] | several | - | - | -
Glucuronidated compound transport | 5Alpha-Dihydrotestosterone Glucuronide [cytoplasm] <=> 5Alpha-Dihydrotestosterone Glucuronide [endoplasmic_reticulum] | several | - | - | -
5 alpha dihydrotesterone intracellular transport | 17Beta-Hydroxy-5Alpha-Androstan-3-One [endoplasmic_reticulum] <=> 17Beta-Hydroxy-5Alpha-Androstan-3-One [cytoplasm] | several | - | - | 12770731
Hydroxylated testosterone transport | 6-Beta-Hydroxy Testosterone [cytoplasm] <=> 6-Beta-Hydroxy Testosterone [endoplasmic_reticulum] | several | - | - | -
Cholesterol precursor intracellular transport | Cholesta-5,7-Dien-3Beta-Ol [endoplasmic_reticulum] <=> Cholesta-5,7-Dien-3Beta-Ol [cytoplasm] | several | - | - | 12770731
Acetaldehyde reversible transport (ER) | Acetaldehyde [endoplasmic_reticulum] <=> Acetaldehyde [cytoplasm] | several | - | - | -
Acetyl-coa transport | Acetyl Coenzyme A [cytoplasm] <=> Acetyl Coenzyme A [endoplasmic_reticulum] | several | - | SLC33A1 | 12739170
Glucuronidated compound transport | 3Alpha-Hydroxy-5Beta-Androstan-17-One 3-Glucosiduronic Acid [cytoplasm] <=> 3Alpha-Hydroxy-5Beta-Androstan-17-One 3-Glucosiduronic Acid [endoplasmic_reticulum] | several | - | - | -
S-Adenosyl-L-homocysteine intracellular diffusion | S-Adenosyl-L-Homocysteine [cytoplasm] <=> S-Adenosyl-L-Homocysteine [endoplasmic_reticulum] | several | - | - | -
S-Adenosyl-L-methionine intracellular diffusion | S-Adenosyl-L-Methionine [cytoplasm] <=> S-Adenosyl-L-Methionine [endoplasmic_reticulum] | several | - | - | -
Transport of 5Alpha-Androstane-3, 17-Dione, Endoplasmatic Reticulum | 5Alpha-Androstane-3,17-Dione [endoplasmic_reticulum] + ATP [cytoplasm] + H2O [cytoplasm] => ADP [cytoplasm] + 5Alpha-Androstane-3,17-Dione [cytoplasm] + H+ [cytoplasm] + Orthophosphate [cytoplasm] | several | - | - | -
Glucuronidated compound transport (ER) | Androsterone 3-Glucosiduronic Acid [cytoplasm] <=> Androsterone 3-Glucosiduronic Acid [endoplasmic_reticulum] | several | - | - | -
Androsterone intracellular transport | Androsterone [endoplasmic_reticulum] <=> Androsterone [cytoplasm] | several | - | - | 12770731
Intracellular transport | Arachidonate [cytoplasm] <=> Arachidonate [endoplasmic_reticulum] | several | - | - | -
Utilized transport | Arachidonate [cytoplasm] + L-Carnitine [endoplasmic_reticulum] <=> Arachidonate [endoplasmic_reticulum] + L-Carnitine [cytoplasm] | several | - | - | -
Active transport | L-Carnitine [cytoplasm] <=> L-Carnitine [endoplasmic_reticulum] | several | - | - | -
Carnitine O-Acetyltransferase | CoA + O-Octadecanoyl-R-Carnitine <=> L-Carnitine + Stearoyl Coenzyme A (N-C18:0 Coenzyme A) | endoplasmic_reticulum | 2.3.1.7 | CRAT | -
Carnitine O-Acetyltransferase | CoA + L-Oleoylcarnitine <=> L-Carnitine + Octadecenoyl Coenzyme A (N-C18:1 Coenzyme A) | endoplasmic_reticulum | 2.3.1.7 | CRAT | -
Carnitine O-Acetyltransferase | Docosanoylcarnitine + CoA <=> L-Carnitine + Docosanoyl Coenzyme A | endoplasmic_reticulum | 2.3.1.7 | CRAT | -
Carnitine O-Acetyltransferase | Octadecatrienoylcarnitine + CoA <=> L-Carnitine + Alpha-Linolenoyl Coenzyme A | endoplasmic_reticulum | 2.3.1.7 | CRAT | -
Carnitine O-Acetyltransferase | L-Carnitine + Stearidonoyl Coenzyme A <=> CoA + 6Z,9Z,12Z,15Z-Octadecatetraenoylcarnitine | endoplasmic_reticulum | 2.3.1.7 | CRAT | -
Carnitine O-Acetyltransferase | L-Carnitine + Eicosa-5,8,11,14,17-All-Cis-Pentaenoyl Coenzyme A <=> CoA + 5Z,8Z,11Z,14Z,17Z-Eicosapentaenoylcarnitine | endoplasmic_reticulum | 2.3.1.7 | CRAT | -
Carnitine O-Acetyltransferase | CoA + Gamma-Linolenoylcarnitine <=> L-Carnitine + Gamma-Linolenoyl Coenzyme A | endoplasmic_reticulum | 2.3.1.7 | CRAT | -
Carnitine O-Acetyltransferase | CoA + 8Z,11Z,14Z-Eicosatrienoylcarnitine <=> L-Carnitine + Dihomo-Gamma-Linolenyl Coenzyme A | endoplasmic_reticulum | 2.3.1.7 | CRAT | -
Mitochondrial Carrier (MC) TCDB:2.A.29.8.3 | O-Acetylcarnitine [endoplasmic_reticulum] + L-Carnitine [cytoplasm] <=> O-Acetylcarnitine [cytoplasm] + L-Carnitine [endoplasmic_reticulum] | several | - | SLC25A20 | -
Facilitated diffusion | L-Carnitine [cytoplasm] + L-Palmitoylcarnitine [endoplasmic_reticulum] <=> L-Carnitine [endoplasmic_reticulum] + L-Palmitoylcarnitine [cytoplasm] | several | - | - | -
Utilized transport | L-Carnitine [endoplasmic_reticulum] + Hexadecanoate (N-C16:0) [cytoplasm] <=> L-Carnitine [cytoplasm] + Hexadecanoate (N-C16:0) [endoplasmic_reticulum] | several | - | - | -
Facilitated diffusion | L-Carnitine [cytoplasm] + Palmitoleoyl-Carnitine [endoplasmic_reticulum] => L-Carnitine [endoplasmic_reticulum] + Palmitoleoyl-Carnitine [cytoplasm] | several | - | - | -
Utilized transport | L-Carnitine [endoplasmic_reticulum] + Octadecenoate (N-C18:1) [cytoplasm] <=> L-Carnitine [cytoplasm] + Octadecenoate (N-C18:1) [endoplasmic_reticulum] | several | - | - | -
Facilitated diffusion | L-Carnitine [cytoplasm] + Linoleyl Carnitine [endoplasmic_reticulum] => L-Carnitine [endoplasmic_reticulum] + Linoleyl Carnitine [cytoplasm] | several | - | - | -
Utilized transport | L-Carnitine [endoplasmic_reticulum] + Stearidonic Acid C18:4, N-3 [cytoplasm] <=> L-Carnitine [cytoplasm] + Stearidonic Acid C18:4, N-3 [endoplasmic_reticulum] | several | - | - | -
Utilized transport | L-Carnitine [endoplasmic_reticulum] + Linoleate [cytoplasm] <=> L-Carnitine [cytoplasm] + Linoleate [endoplasmic_reticulum] | several | - | - | -
Utilized transport | L-Carnitine [cytoplasm] + Gamma-Linolenate [endoplasmic_reticulum] => L-Carnitine [endoplasmic_reticulum] + Gamma-Linolenate [cytoplasm] | several | - | - | -
Utilized transport | L-Carnitine [endoplasmic_reticulum] + Hexadecenoate (N-C16:1) [cytoplasm] <=> L-Carnitine [cytoplasm] + Hexadecenoate (N-C16:1) [endoplasmic_reticulum] | several | - | - | -
Utilized transport | L-Carnitine [cytoplasm] + Alpha-Linolenate [endoplasmic_reticulum] => L-Carnitine [endoplasmic_reticulum] + Alpha-Linolenate [cytoplasm] | several | - | - | -
Utilized transport | L-Carnitine [cytoplasm] + Dihomo-Gamma-Linolenate [endoplasmic_reticulum] => L-Carnitine [endoplasmic_reticulum] + Dihomo-Gamma-Linolenate [cytoplasm] | several | - | - | -
Palmitate ER export | Hexadecanoate (N-C16:0) [endoplasmic_reticulum] => Hexadecanoate (N-C16:0) [cytoplasm] | several | - | - | -
Utilized transport | Dihomo-Gamma-Linolenyl Coenzyme A [cytoplasm] <=> Dihomo-Gamma-Linolenyl Coenzyme A [endoplasmic_reticulum] | several | - | - | -
Utilized transport | Gamma-Linolenoyl Coenzyme A [cytoplasm] <=> Gamma-Linolenoyl Coenzyme A [endoplasmic_reticulum] | several | - | - | -
ADP/ATP transporter, endoplasmic reticulum | ADP [endoplasmic_reticulum] + ATP [cytoplasm] <=> ADP [cytoplasm] + ATP [endoplasmic_reticulum] | several | - | - | -
AMP/ATP transporter, endoplasmic reticulum | AMP [endoplasmic_reticulum] + ATP [cytoplasm] <=> AMP [cytoplasm] + ATP [endoplasmic_reticulum] | several | - | - | -
Glucuronidated compound transport | Bis(Beta-Glucosyluronate)Bilirubin [cytoplasm] <=> Bis(Beta-Glucosyluronate)Bilirubin [endoplasmic_reticulum] | several | - | - | -
Glucuronidated compound transport | Mono(Glucosyluronic Acid)Bilirubin [cytoplasm] <=> Mono(Glucosyluronic Acid)Bilirubin [endoplasmic_reticulum] | several | - | - | -
Lipid, flip-flop intracellular transport | Bilirubin [cytoplasm] <=> Bilirubin [endoplasmic_reticulum] | several | - | - | 12840657
Resistance-Nodulation-Cell Division (RND) TCDB:2.A.65.1.1 | Bilirubin [cytoplasm] + Sodium [cytoplasm] <=> Bilirubin [endoplasmic_reticulum] + Sodium [endoplasmic_reticulum] | several | - | CP | -
Benzene transporter, endoplasmic reticulum | Benzoate [cytoplasm] <=> Benzoate [endoplasmic_reticulum] | several | - | - | -
Transport of Lithocholate, Intracellular | Lithocholate [endoplasmic_reticulum] <=> Lithocholate [cytoplasm] | several | - | - | -
Carbamoyl phosphate transport, endoplasmic reticulum | Carbamoyl Phosphate [cytoplasm] + Orthophosphate [cytoplasm] + Diphosphate [cytoplasm] <=> Carbamoyl Phosphate [endoplasmic_reticulum] + Orthophosphate [endoplasmic_reticulum] + Diphosphate [endoplasmic_reticulum] | several | - | - | -
Transport of 15(R)-HEPE, Endoplasmatic Reticulum, Active Transport | 15R-Hydroxy-5Z,8Z,11Z,13E,17Z-Eicosapentaenoic Acid [endoplasmic_reticulum] + ATP [endoplasmic_reticulum] + H2O [endoplasmic_reticulum] => 15R-Hydroxy-5Z,8Z,11Z,13E,17Z-Eicosapentaenoic Acid [cytoplasm] + ADP [endoplasmic_reticulum] + H+ [endoplasmic_reticulum] + Orthophosphate [endoplasmic_reticulum] | several | - | - | -
Ceramide transport protein | N-Acylsphingosine [cytoplasm] <=> N-Acylsphingosine [endoplasmic_reticulum] | several | - | CERT1 | -
Ceramide transport protein | D-Glucosyl-N-Acylsphingosine [cytoplasm] <=> D-Glucosyl-N-Acylsphingosine [endoplasmic_reticulum] | several | - | CERT1 | -
Choline intracellular transport | Choline [endoplasmic_reticulum] <=> Choline [cytoplasm] | several | - | - | -
CO2 endoplasmic reticular transport via diffusion | CO2 [cytoplasm] <=> CO2 [endoplasmic_reticulum] | several | - | - | -
COA transporter, endoplasmic reticulum | CoA [cytoplasm] <=> CoA [endoplasmic_reticulum] | several | - | - | -
Transport of Cocaine, Endoplasmic Reticulum | Cocaine [cytoplasm] <=> Cocaine [endoplasmic_reticulum] | several | - | - | -
Intracellular Transport of Cortisone | Cortisone [endoplasmic_reticulum] <=> Cortisone [cytoplasm] | several | - | - | -
Cortisol intracellular transport | Cortisol [cytoplasm] <=> Cortisol [endoplasmic_reticulum] | several | - | - | -
Diacylglycerol ER export | Diglyceride [endoplasmic_reticulum] => Diglyceride [cytoplasm] | several | - | - | -
Dihydroceramide Transport, Endoplasmatic Reticulum | Dihydroceramide [cytoplasm] => Dihydroceramide [endoplasmic_reticulum] | several | - | - | -
Dehydroepiandrosterone transport | 3Beta-Hydroxyandrost-5-En-17-One [endoplasmic_reticulum] <=> 3Beta-Hydroxyandrost-5-En-17-One [cytoplasm] | several | - | - | -
Transport of Desmosterol, Endoplasmatic Reticulum, within Lipoproteins | Desmosterol [endoplasmic_reticulum] => Desmosterol [cytoplasm] | several | - | - | -
Transport of 16Alpha-Hydroxydehydroepiandrosterone, Endoplasmatic Reticulum | ATP [cytoplasm] + 16Alpha-Hydroxydehydroepiandrosterone [endoplasmic_reticulum] + H2O [cytoplasm] => ADP [cytoplasm] + 16Alpha-Hydroxydehydroepiandrosterone [cytoplasm] + H+ [cytoplasm] + Orthophosphate [cytoplasm] | several | - | - | -
Xenobiotic transport | Hydroxylated Ebastine [endoplasmic_reticulum] <=> Hydroxylated Ebastine [cytoplasm] | several | - | - | -
Xenobiotic transport | Ebastine [endoplasmic_reticulum] <=> Ebastine [cytoplasm] | several | - | - | -
Transport of Succinic Semialdehyde, Mitochondrial | Ecgoninium Methyl Ester [endoplasmic_reticulum] <=> Ecgoninium Methyl Ester [cytoplasm] | several | - | - | -
Glucuronidated compound transport | 17Beta-Estradiol 3-Glucosiduronic Acid [cytoplasm] <=> 17Beta-Estradiol 3-Glucosiduronic Acid [endoplasmic_reticulum] | several | - | - | -
Estradiol intracellular transport | Estradiol [endoplasmic_reticulum] <=> Estradiol [cytoplasm] | several | - | - | 12770731
Glucuronidated compound transport | 16-Glucuronide-Estriol [cytoplasm] <=> 16-Glucuronide-Estriol [endoplasmic_reticulum] | several | - | - | -
Estriol intracellular transport | Estriol [endoplasmic_reticulum] <=> Estriol [cytoplasm] | several | - | - | 12770731
Glucuronidated compound transport | Estrone 3-Glucosiduronic Acid [cytoplasm] <=> Estrone 3-Glucosiduronic Acid [endoplasmic_reticulum] | several | - | - | -
Estrone intracellular transport | Estrone [endoplasmic_reticulum] <=> Estrone [cytoplasm] | several | - | - | 12770731
FADH2 transporter, endoplasmic reticulum | FADH2 [cytoplasm] => FADH2 [endoplasmic_reticulum] | several | - | - | -
FAD transporter, endoplasmic reticulum | FAD [endoplasmic_reticulum] => FAD [cytoplasm] | several | - | - | -
FOR transporter, endoplasmic reticulum | Formate [cytoplasm] <=> Formate [endoplasmic_reticulum] | several | - | - | -
Transport of Farnesyl diphosphate into the endoplasmic reticulum | Farnesyl Diphosphate [cytoplasm] <=> Farnesyl Diphosphate [endoplasmic_reticulum] | several | - | - | -
Glucosaminyl-acylphosphatidylinositol ER flippase | Glucosaminyl-Acylphosphatidylinositol [cytoplasm] => Glucosaminyl-Acylphosphatidylinositol [endoplasmic_reticulum] | several | - | - | -
Galactocerebroside Intracellular Transport | D-Galactosyl-N-Acylsphingosine [cytoplasm] <=> D-Galactosyl-N-Acylsphingosine [endoplasmic_reticulum] | several | - | - | -
D-glucurono-6,3-lactone transport, endoplasmic reticulum | D-Glucurono-6,3-Lactone [cytoplasm] <=> D-Glucurono-6,3-Lactone [endoplasmic_reticulum] | several | - | - | -
Glucose transport, endoplasmic reticulum | D-Glucose [cytoplasm] <=> D-Glucose [endoplasmic_reticulum] | several | - | - | -
Glucuronate endoplasmic reticular transport | D-Glucuronate [cytoplasm] => D-Glucuronate [endoplasmic_reticulum] | several | - | - | -
Intracellular transport | L-Glutamate [cytoplasm] <=> L-Glutamate [endoplasmic_reticulum] | several | - | - | -
Glutathione transport via diffusion | Reduced Glutathione [cytoplasm] <=> Reduced Glutathione [endoplasmic_reticulum] | several | - | - | -
Gulonolactone endoplasmic reticular transport | L-Gulono-1,4-Lactone [cytoplasm] => L-Gulono-1,4-Lactone [endoplasmic_reticulum] | several | - | - | -
L-gulonate endoplasmic reticular export | L-Gulonate [endoplasmic_reticulum] => L-Gulonate [cytoplasm] | several | - | - | -
H2O endoplasmic reticulum transport | H2O [cytoplasm] <=> H2O [endoplasmic_reticulum] | several | - | - | -
Transport of Cholesterol-Ester-Palm, Endoplasmatic Reticulum, within Lipoproteins | Cholest-5-En-3Beta-Yl Hexadecanoate [endoplasmic_reticulum] => Cholest-5-En-3Beta-Yl Hexadecanoate [cytoplasm] | several | - | - | -
Hydroxylated estrogen derivative transport | 4-Hydroxyestradiol [cytoplasm] <=> 4-Hydroxyestradiol [endoplasmic_reticulum] | several | - | - | -
HMR 0020 | Cholesterol Ester [cytoplasm] <=> Cholesterol Ester [endoplasmic_reticulum] | several | - | - | -
HMR 0467 | 1-Phosphatidyl-1D-Myo-Inositol [cytoplasm] <=> 1-Phosphatidyl-1D-Myo-Inositol [endoplasmic_reticulum] | several | - | - | -
HMR 0771 | Sphingomyelin [cytoplasm] <=> Sphingomyelin [endoplasmic_reticulum] | several | - | - | -
HMR 0966 | 5-Hydroxyeicosatetraenoate [cytoplasm] => 5-Hydroxyeicosatetraenoate [endoplasmic_reticulum] | several | - | - | -
HMR 1306 | Prostaglandin-G2 [cytoplasm] <=> Prostaglandin-G2 [endoplasmic_reticulum] | several | - | - | -
HMR 1311 | Prostaglandin H2 [cytoplasm] <=> Prostaglandin H2 [endoplasmic_reticulum] | several | - | - | -
HMR 1316 | 9S,11,15S-Trihydroxy-Thromboxa-5Z,13E-Dien-1-Oic Acid [cytoplasm] <=> 9S,11,15S-Trihydroxy-Thromboxa-5Z,13E-Dien-1-Oic Acid [endoplasmic_reticulum] | several | - | - | -
HMR 1331 | Prostaglandin D2 [cytoplasm] <=> Prostaglandin D2 [endoplasmic_reticulum] | several | - | - | -
HMR 2569 | Timnodonic Acid C20:5, N-3 [cytoplasm] <=> Timnodonic Acid C20:5, N-3 [endoplasmic_reticulum] | several | - | - | -
HMR 3953 | 6-Phospho-D-Gluconate [cytoplasm] <=> 6-Phospho-D-Gluconate [endoplasmic_reticulum] | several | - | - | -
HMR 6629 | Retinol [cytoplasm] <=> Retinol [endoplasmic_reticulum] | several | - | - | -
HMR 7257 | Dolichyl Phosphate [endoplasmic_reticulum] => Dolichyl Phosphate [cytoplasm] | several | - | - | -
HMR 7944 | Estrone 3-Sulfate [cytoplasm] <=> Estrone 3-Sulfate [endoplasmic_reticulum] | several | - | - | -
HMR 7947 | Pregnenolone Sulfate [cytoplasm] <=> Pregnenolone Sulfate [endoplasmic_reticulum] | several | - | - | -
HMR 7949 | Cholesterol Sulfate [cytoplasm] <=> Cholesterol Sulfate [endoplasmic_reticulum] | several | - | - | -
HMR 9625 | 1,2-Diacylglycerol-Ld-Pe-Pool [endoplasmic_reticulum] => 1,2-Diacylglycerol-Ld-Pe-Pool [cytoplasm] | several | - | - | -
HMR 9626 | Sulfate [endoplasmic_reticulum] <=> Sulfate [cytoplasm] | several | - | - | -
HMR 9627 | Galactosyl Glucosyl Ceramide [endoplasmic_reticulum] <=> Galactosyl Glucosyl Ceramide [cytoplasm] | several | - | - | -
HMR 9628 | Glutathione Disulfide (Oxidized Glutathione) [endoplasmic_reticulum] <=> Glutathione Disulfide (Oxidized Glutathione) [cytoplasm] | several | - | - | -
HMR 9629 | Glycophosphatidylinositol (Gpi) Signal Sequence (C-Terminal Peptide) [endoplasmic_reticulum] <=> Glycophosphatidylinositol (Gpi) Signal Sequence (C-Terminal Peptide) [cytoplasm] | several | - | - | -
HMR 9630 | M3Gacpail Prot Heparan Sulfate [endoplasmic_reticulum] <=> M3Gacpail Prot Heparan Sulfate [cytoplasm] | several | - | - | -
HMR 9631 | ({[(mannosyl),(phosphoethanolaminyl)]-dimannosyl},{phosphoethanolaminyl})-mannosyl-glucosaminyl-acylphosphatidylinositol-Protein (M4B) [endoplasmic_reticulum] <=> ({[(mannosyl),(phosphoethanolaminyl)]-dimannosyl},{phosphoethanolaminyl})-mannosyl-glucosaminyl-acylphosphatidylinositol-Protein (M4B) [cytoplasm] | several | - | - | -
HMR 9634 | Ethanolamine Phosphate [endoplasmic_reticulum] <=> Ethanolamine Phosphate [cytoplasm] | several | - | - | -
HMR 9716 | Deoxycholoyl Coenzyme A [endoplasmic_reticulum] <=> Deoxycholoyl Coenzyme A [cytoplasm] | several | - | - | -
H transporter, endoplasmic reticulum | H+ [cytoplasm] <=> H+ [endoplasmic_reticulum] | several | - | - | -
Transport of Lanosterol, Endoplasmic Reticulum | Lanosterol [endoplasmic_reticulum] => Lanosterol [cytoplasm] | several | - | - | -
Leukotriene intracellular transport | Leukotriene A4 [cytoplasm] <=> Leukotriene A4 [endoplasmic_reticulum] | several | - | - | -
Leukotriene intracellular transport | Leukotriene B4 [cytoplasm] <=> Leukotriene B4 [endoplasmic_reticulum] | several | - | - | -
Leukotriene intracellular transport | Leukotriene D4 [cytoplasm] <=> Leukotriene D4 [endoplasmic_reticulum] | several | - | - | -
Transport of 5Alpha-Cholest-7-En-3Beta-Ol, Endoplasmatic Reticulum | 5Alpha-Cholest-7-En-3Beta-Ol [cytoplasm] <=> 5Alpha-Cholest-7-En-3Beta-Ol [endoplasmic_reticulum] | several | - | - | -
NADH transporter, endoplasmic reticulum | NADH [cytoplasm] => NADH [endoplasmic_reticulum] | several | - | - | -
NADPH transporter, endoplasmic reticulum | NADPH [cytoplasm] => NADPH [endoplasmic_reticulum] | several | - | - | -
NADP transporter, endoplasmic reticulum | NADP+ [endoplasmic_reticulum] => NADP+ [cytoplasm] | several | - | - | -
NAD transporter, endoplasmic reticulum | NAD+ [endoplasmic_reticulum] => NAD+ [cytoplasm] | several | - | - | -
Ammonia Er Transport, Diffusion | Ammonium [cytoplasm] <=> Ammonium [endoplasmic_reticulum] | several | - | - | -
O2  transport  endoplasmic reticulum | Oxygen [cytoplasm] <=> Oxygen [endoplasmic_reticulum] | several | - | - | -
Phosphatidate scramblase | Phosphatidate [cytoplasm] <=> Phosphatidate [endoplasmic_reticulum] | several | - | - | -
Phosphatidylcholine scramblase | Phosphatidylcholine [cytoplasm] <=> Phosphatidylcholine [endoplasmic_reticulum] | several | - | - | -
Phosphatidylethanolamine scramblase | Phosphatidylethanolamine [cytoplasm] <=> Phosphatidylethanolamine [endoplasmic_reticulum] | several | - | - | -
Phytoceramide Transport, Endoplasmatic Reticulum | Phytoceramide [cytoplasm] => Phytoceramide [endoplasmic_reticulum] | several | - | - | -
Phytosphingosine Transport, from Er to Cytosol (Flippase?) | Phytosphingosine [endoplasmic_reticulum] => Phytosphingosine [cytoplasm] | several | - | - | -
Diphosphate transporter, endoplasmic reticulum | Diphosphate [cytoplasm] <=> Diphosphate [endoplasmic_reticulum] | several | - | - | -
Pregnenolone intracellular transport | Pregnenolone [cytoplasm] <=> Pregnenolone [endoplasmic_reticulum] | several | - | - | -
Transport of Prostaglandin E2, Endoplasmatic Reticulum | Prostaglandin E2 [endoplasmic_reticulum] <=> Prostaglandin E2 [cytoplasm] | several | - | - | -
Prostaglandin I2 transport (ER) | Prostaglandin I2 [cytoplasm] <=> Prostaglandin I2 [endoplasmic_reticulum] | several | - | - | -
Transport reaction | Myo-Inositol [cytoplasm] => Myo-Inositol [endoplasmic_reticulum] | several | - | - | -
Free diffusion | Alpha-D-Ribose 5-Phosphate [cytoplasm] <=> Alpha-D-Ribose 5-Phosphate [endoplasmic_reticulum] | several | - | - | -
Free diffusion | D-Ribulose 5-Phosphate [cytoplasm] <=> D-Ribulose 5-Phosphate [endoplasmic_reticulum] | several | - | - | -
Postulated transport reaction | Uridine-5'-Diphosphate-Glucose [cytoplasm] <=> Uridine-5'-Diphosphate-Glucose [endoplasmic_reticulum] | several | - | - | -
UDP-Glc endoplasmic reticulum transport via CMP antiport | Uridine-5'-Diphosphate-Glucose [cytoplasm] + Uridine-5'-Monophosphate [endoplasmic_reticulum] <=> Uridine-5'-Diphosphate-Glucose [endoplasmic_reticulum] + Uridine-5'-Monophosphate [cytoplasm] | several | - | - | -
UDP-Xyl endoplasmic reticular transport via CMP antiport | Uridine-5'-Diphosphate-Alpha-D-Xylose [cytoplasm] + Uridine-5'-Monophosphate [endoplasmic_reticulum] <=> Uridine-5'-Diphosphate-Alpha-D-Xylose [endoplasmic_reticulum] + Uridine-5'-Monophosphate [cytoplasm] | several | - | - | -
UMP transport (ER) | Uridine-5'-Monophosphate [cytoplasm] <=> Uridine-5'-Monophosphate [endoplasmic_reticulum] | several | - | - | -
Drug/Metabolite Transporter (DMT) TCDB:2.A.7.12.7 | Uridine-5'-Diphosphate-N-Acetyl-Alpha-D-Glucosamine [cytoplasm] + Uridine-5'-Monophosphate [endoplasmic_reticulum] => Uridine-5'-Diphosphate-N-Acetyl-Alpha-D-Glucosamine [endoplasmic_reticulum] + Uridine-5'-Monophosphate [cytoplasm] | several | - | SLC35A3 | -
Postulated Transport Reaction | Cytidine 5'-Monophosphate [cytoplasm] <=> Cytidine 5'-Monophosphate [endoplasmic_reticulum] | several | - | - | -
Postulated transport reaction | N-Acetyl-D-Glucosamine [cytoplasm] <=> N-Acetyl-D-Glucosamine [endoplasmic_reticulum] | several | - | - | -
Transport Reaction | N-Acetyl-D-Glucosamine [lysosome] <=> N-Acetyl-D-Glucosamine [endoplasmic_reticulum] | several | - | - | -
Transport reaction | Arachidonate [lysosome] => Arachidonate [endoplasmic_reticulum] | several | - | - | -
Transport Reaction | Hexadecanoate (N-C16:0) [lysosome] => Hexadecanoate (N-C16:0) [endoplasmic_reticulum] | several | - | - | -
Postulated transport reaction | N-Acetyl-D-Mannosamine [endoplasmic_reticulum] => N-Acetyl-D-Mannosamine [extracellular] | several | - | - | -
Active transport | Cholate [cytoplasm] <=> Cholate [endoplasmic_reticulum] | several | - | - | -
Postulated transport reaction | Choloyl Coenzyme A [endoplasmic_reticulum] <=> Choloyl Coenzyme A [cytoplasm] | several | - | - | -
Facilitated diffusion | Chenodeoxycholate [cytoplasm] <=> Chenodeoxycholate [endoplasmic_reticulum] | several | - | - | -
Transport reaction | 3Alpha,7Alpha-Dihydroxy-5Beta-Cholestanate [cytoplasm] => 3Alpha,7Alpha-Dihydroxy-5Beta-Cholestanate [endoplasmic_reticulum] | several | - | - | -
Transport reaction | 3Alpha,7Alpha,12Alpha-Trihydroxy-5Beta-Cholestanoate [cytoplasm] => 3Alpha,7Alpha,12Alpha-Trihydroxy-5Beta-Cholestanoate [endoplasmic_reticulum] | several | - | - | -
Transport reaction | Chenodeoxycholoyl Coenzyme A [endoplasmic_reticulum] <=> Chenodeoxycholoyl Coenzyme A [cytoplasm] | several | - | - | -
Vesicular Transport | Cholesterol [lysosome] <=> Cholesterol [endoplasmic_reticulum] | several | - | - | -
Transport of cholesterol into the cytosol | Cholesterol [endoplasmic_reticulum] <=> Cholesterol [cytoplasm] | several | - | - | -
Vesicular transport | Cytidine-5'-Diphosphatecholine [cytoplasm] <=> Cytidine-5'-Diphosphatecholine [endoplasmic_reticulum] | several | - | - | -
Vesicular transport | Hexadecenoate (N-C16:1) [lysosome] => Hexadecenoate (N-C16:1) [endoplasmic_reticulum] | several | - | - | -
Transport reaction | Linoleic Coenzyme A [cytoplasm] <=> Linoleic Coenzyme A [endoplasmic_reticulum] | several | - | - | -
ATP-binding Cassette (ABC) TCDB:3.A.1.208.8 | Sulfotaurolithocholate [cytoplasm] + ATP [cytoplasm] + H2O [cytoplasm] => Sulfotaurolithocholate [extracellular] + ADP [cytoplasm] + H+ [cytoplasm] + Orthophosphate [cytoplasm] | several | - | ABCC1 | -
Utilized transport | Sodium [cytoplasm] + Orthophosphate [cytoplasm] <=> Sodium [endoplasmic_reticulum] + Orthophosphate [endoplasmic_reticulum] | several | - | - | -
Utilized transport | Uridine-5'-Diphosphate-Glucuronate [cytoplasm] <=> Uridine-5'-Diphosphate-Glucuronate [endoplasmic_reticulum] | several | - | - | -
Utilized transport | Orthophosphate [endoplasmic_reticulum] + Diphosphate [cytoplasm] <=> Orthophosphate [cytoplasm] + Diphosphate [endoplasmic_reticulum] | several | - | - | -
Retinoyl glucuronide efflux (13-cis) from ER | 13-Cis-Retinoyl Glucuronide [endoplasmic_reticulum] => 13-Cis-Retinoyl Glucuronide [cytoplasm] | several | - | - | -
Retinoyl glucuronide efflux (13-cis) | 13-Cis-Retinoyl Glucuronide [cytoplasm] => 13-Cis-Retinoyl Glucuronide [extracellular] | several | - | - | -
Retinoyl glucuronide efflux from ER | Retinoyl Glucuronide [endoplasmic_reticulum] => Retinoyl Glucuronide [cytoplasm] | several | - | - | -
Retinoic acid transport in ER | All-Trans-Retinoate [cytoplasm] => All-Trans-Retinoate [endoplasmic_reticulum] | several | - | - | -
Retinoic acid transport in ER (13-cis) | 13-Cis-Retinoate [cytoplasm] => 13-Cis-Retinoate [endoplasmic_reticulum] | several | - | - | -
Fatty Acid Intracellular Transport | R Total [cytoplasm] <=> R Total [endoplasmic_reticulum] | several | - | - | -
SPH1Ptr | (2S,3R)-2-Azaniumyl-3-Hydroxyoctadecyl Phosphate [cytoplasm] <=> (2S,3R)-2-Azaniumyl-3-Hydroxyoctadecyl Phosphate [endoplasmic_reticulum] | several | - | - | 15585321
Sphinganine intracellular transport | Sphinganine [endoplasmic_reticulum] <=> Sphinganine [cytoplasm] | several | - | - | -
Sphingosine intracellular transport | Sphingosine [cytoplasm] <=> Sphingosine [endoplasmic_reticulum] | several | - | - | -
Sphingosine-1-phosphate transport | Sphingosine 1-Phosphate [cytoplasm] <=> Sphingosine 1-Phosphate [endoplasmic_reticulum] | several | - | - | 10751414, 15585321
SQLtr | Squalene [endoplasmic_reticulum] => Squalene [cytoplasm] | several | - | - | -
Glucuronidated compound transport | Testosterone 3-Glucosiduronic Acid [cytoplasm] <=> Testosterone 3-Glucosiduronic Acid [endoplasmic_reticulum] | several | - | - | -
Testosterone intracellular transport | Testosterone [endoplasmic_reticulum] <=> Testosterone [cytoplasm] | several | - | - | 12770731
Thromboxane A2 intracellular transport | Thromboxane A2 [cytoplasm] <=> Thromboxane A2 [endoplasmic_reticulum] | several | - | - | -
UDPgalactose Transport, Endoplasmatic Reticulum | Uridine-5'-Diphosphate-D-Galactose [cytoplasm] => Uridine-5'-Diphosphate-D-Galactose [endoplasmic_reticulum] | several | - | - | -
Transport of W-Hydroxyl Arachidonic Acid, Intracellular | ATP [endoplasmic_reticulum] + H2O [endoplasmic_reticulum] + W-Hydroxyl Arachidonic Acid [endoplasmic_reticulum] => ADP [endoplasmic_reticulum] + H+ [endoplasmic_reticulum] + Orthophosphate [endoplasmic_reticulum] + W-Hydroxyl Arachidonic Acid [cytoplasm] | several | - | - | -
Omega Hydroxy Testosterone Transport | W Hydroxy Testosterone [cytoplasm] <=> W Hydroxy Testosterone [endoplasmic_reticulum] | several | - | - | -
Transport of (24S)-24-Hydroxycholesterol, Endoplasmatic Reticulum, within Lipoproteins | (24S)-24-Hydroxycholesterol [endoplasmic_reticulum] => (24S)-24-Hydroxycholesterol [cytoplasm] | several | - | - | -
Transport of 25-Hydroxycholesterol, Endoplasmatic Reticulum, within Lipoproteins | 25-Hydroxycholesterol [endoplasmic_reticulum] => 25-Hydroxycholesterol [cytoplasm] | several | - | - | -
Lipid, flip-flop intracellular transport | 7Alpha,12Alpha-Dihydroxycholest-4-En-3-One [cytoplasm] <=> 7Alpha,12Alpha-Dihydroxycholest-4-En-3-One [endoplasmic_reticulum] | several | - | - | 12840657
24 trihydroxy cholesterol transport | (24S)-7Alpha,24-Dihydroxycholesterol [endoplasmic_reticulum] <=> (24S)-7Alpha,24-Dihydroxycholesterol [cytoplasm] | several | - | - | -
25 trihydroxy cholesterol transport | 7Alpha,25-Dihydroxycholesterol [endoplasmic_reticulum] <=> 7Alpha,25-Dihydroxycholesterol [cytoplasm] | several | - | - | -
27 trihydroxy cholesterol transport | 7Alpha,27-Dihydroxycholesterol [endoplasmic_reticulum] <=> 7Alpha,27-Dihydroxycholesterol [cytoplasm] | several | - | - | -
Transport of 3Alpha-Hydroxy-5Beta-Androstan-17-One, Endoplasmatic Reticulum | 3Alpha-Hydroxy-5Beta-Androstan-17-One [endoplasmic_reticulum] + ATP [cytoplasm] + H2O [cytoplasm] => ADP [cytoplasm] + 3Alpha-Hydroxy-5Beta-Androstan-17-One [cytoplasm] + H+ [cytoplasm] + Orthophosphate [cytoplasm] | several | - | - | -
HMR 9177 | 3Alpha-Hydroxy-5Beta-Androstan-17-One [cytoplasm] <=> 3Alpha-Hydroxy-5Beta-Androstan-17-One [endoplasmic_reticulum] | several | - | - | -
Active transport | ATP [endoplasmic_reticulum] + H2O [endoplasmic_reticulum] + 7Alpha-Hydroxycholest-4-En-3-One [endoplasmic_reticulum] => ADP [endoplasmic_reticulum] + H+ [endoplasmic_reticulum] + Orthophosphate [endoplasmic_reticulum] + 7Alpha-Hydroxycholest-4-En-3-One [cytoplasm] | several | - | - | -
Lipid, flip-flop intracellular transport | 7Alpha-Hydroxycholest-4-En-3-One [cytoplasm] <=> 7Alpha-Hydroxycholest-4-En-3-One [endoplasmic_reticulum] | several | - | - | 12840657

Genes: DBI, SLC33A1, CERT1, CRAT, SLC35A3, CP, SLC25A20, ABCC1